Gut microbiome atlas model msp_0286: Alanine, aspartate and glutamate metabolism
Organism: Ruminococcus sp. 37 24 & sp. 2789STDY5834934 (metagenomic species pangenome msp_0286)
13 reactions.
The model file names no subsystems; reactions are grouped by the subsystem or pathway that their identifiers have in BiGG, VMH, KEGG or MetaCyc, so a group may be only a fragment of its pathway.

- NADPH + NH3 + 2-Oxoglutarate + H+ => H2O + NADP + L-Glutamate in the cytosol. L-Glutamate:NADP+ oxidoreductase (deaminating) (EC 1.4.1.3, 1.4.1.4), no gene assigned.
- ATP + NH3 + L-Glutamate => ADP + Phosphate + L-Glutamine + H+ in the cytosol. L-Glutamate:ammonia ligase (ADP-forming) (EC 6.3.1.2), no gene assigned.
- NADPH + 2-Oxoglutarate + L-Glutamine + H+ => NADP + 2 L-Glutamate in the cytosol. L-Glutamate:NADP+ oxidoreductase (transaminating) (EC 1.4.1.13), no gene assigned.
- 2-Oxoglutarate + L-Aspartate <=> L-Glutamate + Oxaloacetate in the cytosol. L-Aspartate:2-oxoglutarate aminotransferase (EC 2.6.1.1), no gene assigned.
- 2-Oxoglutarate + GABA <=> L-Glutamate + 4-Oxobutanoate in the cytosol. 4-Aminobutanoate:2-oxoglutarate aminotransferase (EC 2.6.1.19), no gene assigned.
- H2O + L-Glutamine => NH3 + L-Glutamate in the cytosol. L-Glutamine amidohydrolase (EC 3.5.1.2, 3.5.1.38, 6.3.5.5), no gene assigned.
- H2O + ATP + L-Aspartate + L-Glutamine => PPi + AMP + L-Glutamate + L-Asparagine in the cytosol. L-aspartate:L-glutamine amido-ligase (AMP-forming) (EC 6.3.5.4), no gene assigned.
- H2O + L-Asparagine => NH3 + L-Aspartate in the cytosol. L-Asparagine amidohydrolase (EC 3.5.1.1, 3.5.1.38), no gene assigned.
- H2O + O2 + L-Aspartate => NH3 + H2O2 + Oxaloacetate in the cytosol. L-Aspartic acid:oxygen oxidoreductase (deaminating) (EC 1.4.3.2, 1.4.3.16), no gene assigned.
- L-Aspartate => NH3 + Fumarate in the cytosol. L-Aspartate ammonia-lyase (EC 3.5.1.38, 4.3.1.1), no gene assigned.
- ATP + L-Aspartate + Citrulline <=> PPi + AMP + L-Argininosuccinate in the cytosol. L-Citrulline:L-aspartate ligase (AMP-forming) (EC 6.3.4.5), no gene assigned.
- L-Argininosuccinate => L-Arginine + Fumarate in the cytosol. N-(L-Argininosuccinate) arginie-lyase (EC 4.3.2.1), no gene assigned.
- L-Glutamine + D-fructose-6-phosphate => L-Glutamate + D-Glucosamine phosphate in the cytosol. L-Glutamine:D-fructose-6-phosphate aminotransferase (hexose (EC 2.6.1.16), no gene assigned.